Setaria_italica_SEED_model (dengxiao01/model_contorl): Histidine metabolism
Organism: Setaria italica
10 reactions and 9 genes.
The model file names no subsystems; reactions are grouped by the subsystem or pathway that their identifiers have in BiGG, VMH, KEGG or MetaCyc, so a group may be only a fragment of its pathway.

- ATP + PRPP => PPi + H+ + Phosphoribosyl-ATP in the stroma_0. 1 5 phospho D ribosyl ATP diphosphate phospho alpha D ribosyl transferase d0 (EC 2.4.2.17), encoded by Si035984m or Si030061m.
- H2O + Phosphoribosyl-ATP => PPi + 2 H+ + Phosphoribosyl-AMP in the stroma_0. Phosphoribosyl-ATP pyrophosphohydrolase (EC 3.6.1.31), encoded by Si002397m.
- H2O + Phosphoribosyl-AMP <=> phosphoribosylformiminoaicar-phosphate in the stroma_0. 1-(5-phospho-D-ribosyl)-AMP 1,6-hydrolase (EC 3.5.4.19), encoded by Si002397m.
- H+ + phosphoribosylformiminoaicar-phosphate <=> phosphoribulosylformimino-AICAR-phosphate in the stroma_0. N 5 Phospho D ribosylformimino 5 amino 1 5 phospho D ribosyl 4 imidazolecarboxamide ketol isomerase d0 (EC 5.3.1.16), encoded by Si022755m.
- L-Glutamine + phosphoribulosylformimino-AICAR-phosphate => L-Glutamate + 2 H+ + D-erythro-imidazol-glycerol-phosphate + AICAR in the stroma_0. Imidazole-glycerol-3-phosphate synthase (EC 2.4.2.-, 4.1.3.-, 4.3.2.10), encoded by Si034855m or Si034855m.
- 2-Oxoglutarate + L-histidinol-phosphate <=> L-Glutamate + imidazole acetol-phosphate in the stroma_0. 5-Amino-2-oxopentanoate:2-oxoglutarate aminotransferase (EC 2.6.1.9), encoded by Si016835m.
- D-erythro-imidazol-glycerol-phosphate => H2O + imidazole acetol-phosphate in the stroma_0. D-erythro-1-(Imidazol-4-yl)glycerol 3-phosphate hydro-lyase (EC 4.2.1.19), encoded by Si010826m.
- H2O + L-histidinol-phosphate <=> Phosphate + L-Histidinol in the stroma_0. L histidinol phosphate phosphatase d0 (EC 3.1.3.15), encoded by Si005579m.
- NAD + L-Histidinol <=> NADH + H+ + L-Histidinal in the stroma_0. L-Histidinol:NAD+ oxidoreductase (EC 1.1.1.23), encoded by Si035006m.
- H2O + NAD + L-Histidinal <=> NADH + 2 H+ + L-Histidine in the stroma_0. L-Histidinal:NAD+ oxidoreductase (EC 1.1.1.23), encoded by Si035006m.